# Alanine, aspartate and glutamate metabolism - Escherichia coli O6:K15:H31 536 (UPEC)
KEGG pathway ecp00250
Organism: Escherichia coli O6:K15:H31 536 (UPEC) (Prokaryotes > Bacteria > Enterobacteria > Escherichia)
The steps and any description are KEGG's general ones. This genome's genes are matched to them by orthology.
Class: Metabolism > Amino acid metabolism

GABA (gamma-Aminobutyrate) shunt (module M00027, complete in this genome):
1. L-Glutamate => 4-Aminobutanoate. L-Glutamate <=> 4-Aminobutanoate + CO2 (R00261, EC 4.1.1.15). Catalysed by glutamate decarboxylase: ECP_1489, ECP_3616.
2. 4-Aminobutanoate <=> Succinate semialdehyde. 4-Aminobutanoate + 2-Oxoglutarate <=> Succinate semialdehyde + L-Glutamate (R01648, EC 2.6.1.19). Catalysed by 4-aminobutyrate aminotransferase / (S)-3-amino-2-methylpropionate transaminase / 5-aminovalerate transaminase: ECP_2625.
3. Succinate semialdehyde => Succinate. Succinate semialdehyde + NAD+ + H2O <=> Succinate + NADH + H+ (R00713, EC 1.2.1.16, 1.2.1.24). Catalysed by succinate-semialdehyde dehydrogenase / glutarate-semialdehyde dehydrogenase: ECP_2624; succinate-semialdehyde dehydrogenase: ECP_1509. Alternatively: Succinate semialdehyde + NADP+ + H2O <=> Succinate + NADPH + H+ (R00714, EC 1.2.1.16, 1.2.1.79). Catalysed by succinate-semialdehyde dehydrogenase / glutarate-semialdehyde dehydrogenase: ECP_2624; succinate-semialdehyde dehydrogenase: ECP_1509.

Further reactions:
* L-Glutamate <=> Ammonia + 2-Oxoglutarate. L-Glutamate + NADP+ + H2O <=> 2-Oxoglutarate + Ammonia + NADPH + H+ (R00248, EC 1.4.1.13, 1.4.1.4). Catalysed by glutamate dehydrogenase (NADP+): ECP_1707; glutamate synthase (NADPH) small chain: ECP_3302.
* L-Glutamine + 2-Oxoglutarate => L-Glutamate. 2 L-Glutamate + NADP+ <=> L-Glutamine + 2-Oxoglutarate + NADPH + H+ (R00114, EC 1.4.1.13). Catalysed by glutamate synthase (NADPH) small chain: ECP_3302.
* L-Glutamate => L-Glutamine. ATP + L-Glutamate + Ammonia <=> ADP + Orthophosphate + L-Glutamine (R00253, EC 6.3.1.2). Catalysed by glutamine synthetase: ECP_4081.
* L-Glutamine => Ammonia + L-Glutamate. L-Glutamine + H2O <=> L-Glutamate + Ammonia (R00256, EC 3.5.1.2, 6.3.5.5). Catalysed by glutaminase: ECP_1508, ECP_0550; carbamoyl-phosphate synthase large subunit: ECP_0032; carbamoyl-phosphate synthase small subunit: ECP_0031.
* L-Glutamine => Carbamoyl phosphate. 2 ATP + L-Glutamine + HCO3- + H2O <=> 2 ADP + Orthophosphate + L-Glutamate + Carbamoyl phosphate (R00575, EC 6.3.5.5). Catalysed by carbamoyl-phosphate synthase large subunit: ECP_0032; carbamoyl-phosphate synthase small subunit: ECP_0031.
* 2-Oxoglutaramate => 2-Oxoglutarate. 2-Oxoglutaramate + H2O <=> 2-Oxoglutarate + Ammonia (R00269, EC 3.5.1.3). Catalysed by omega-amidase: ECP_0249.
* L-Glutamine => D-Glucosamine 6-phosphate. L-Glutamine + D-Fructose 6-phosphate <=> L-Glutamate + D-Glucosamine 6-phosphate (R00768, EC 2.6.1.16). Catalysed by glutamine---fructose-6-phosphate transaminase (isomerizing): ECP_3928.
* L-Glutamine => 5-Phosphoribosylamine. 5-Phosphoribosylamine + Diphosphate + L-Glutamate <=> L-Glutamine + 5-Phospho-alpha-D-ribose 1-diphosphate + H2O (R01072, EC 2.4.2.14). Catalysed by amidophosphoribosyltransferase: ECP_2351.
* (S)-1-Pyrroline-5-carboxylate <=> L-Glutamate. (S)-1-Pyrroline-5-carboxylate + NAD+ + 2 H2O <=> L-Glutamate + NADH + H+ (R00707, EC 1.2.1.88). Catalysed by RHH-type transcriptional regulator, proline utilization regulon repressor / proline dehydrogenase / delta 1-pyrroline-5-carboxylate dehydrogenase: ECP_1013.
* (S)-1-Pyrroline-5-carboxylate <=> L-Glutamate. (S)-1-Pyrroline-5-carboxylate + NADP+ + 2 H2O <=> L-Glutamate + NADPH + H+ (R00708, EC 1.2.1.88). Catalysed by RHH-type transcriptional regulator, proline utilization regulon repressor / proline dehydrogenase / delta 1-pyrroline-5-carboxylate dehydrogenase: ECP_1013.
* L-Alanine <=> Pyruvate. L-Alanine + 2-Oxoglutarate <=> Pyruvate + L-Glutamate (R00258, EC 2.6.1.2). Catalysed by alanine-synthesizing transaminase: ECP_2329.
* 2-Oxosuccinamate => Oxaloacetate. 2-Oxosuccinamate + H2O <=> Oxaloacetate + Ammonia (R00348, EC 3.5.1.3). Catalysed by omega-amidase: ECP_0249.
* L-Aspartate <=> Oxaloacetate. L-Aspartate + 2-Oxoglutarate <=> Oxaloacetate + L-Glutamate (R00355, EC 2.6.1.1). Catalysed by aspartate aminotransferase: ECP_0939.
* L-Aspartate => Oxaloacetate. L-Aspartate + H2O + Oxygen <=> Oxaloacetate + Ammonia + Hydrogen peroxide (R00357, EC 1.4.3.16). Catalysed by L-aspartate oxidase: ECP_2576.
* L-Aspartate => L-Asparagine. ATP + L-Aspartate + Ammonia <=> AMP + Diphosphate + L-Asparagine (R00483, EC 6.3.1.1). Catalysed by aspartate--ammonia ligase: ECP_3943.
* L-Asparagine => L-Aspartate. L-Asparagine + H2O <=> L-Aspartate + Ammonia (R00485, EC 3.5.1.1). Catalysed by L-asparaginase: ECP_1715, ECP_2951; L-asparaginase / beta-aspartyl-peptidase: ECP_0841.
* L-Aspartate => Fumarate. L-Aspartate <=> Fumarate + Ammonia (R00490, EC 4.3.1.1). Catalysed by aspartate ammonia-lyase: ECP_4383.
* L-Aspartate <=> L-Asparagine. ATP + L-Aspartate + L-Glutamine + H2O <=> AMP + Diphosphate + L-Asparagine + L-Glutamate (R00578, EC 6.3.5.4). Catalysed by asparagine synthase (glutamine-hydrolysing): ECP_0686.
* L-Aspartate => N6-(1,2-Dicarboxyethyl)-AMP. GTP + IMP + L-Aspartate <=> GDP + Orthophosphate + N6-(1,2-Dicarboxyethyl)-AMP (R01135, EC 6.3.4.4). Catalysed by adenylosuccinate synthase: ECP_4422.
* N6-(1,2-Dicarboxyethyl)-AMP => Fumarate. N6-(1,2-Dicarboxyethyl)-AMP <=> Fumarate + AMP (R01083, EC 4.3.2.2). Catalysed by adenylosuccinate lyase: ECP_1126.
* L-Aspartate => N-Carbamoyl-L-aspartate. Carbamoyl phosphate + L-Aspartate <=> Orthophosphate + N-Carbamoyl-L-aspartate (R01397, EC 2.1.3.2). Catalysed by aspartate carbamoyltransferase catalytic subunit: ECP_4495; aspartate carbamoyltransferase regulatory subunit: ECP_4494.
* L-Aspartate => N-(L-Arginino)succinate. ATP + L-Citrulline + L-Aspartate <=> AMP + Diphosphate + N-(L-Arginino)succinate (R01954, EC 6.3.4.5). Catalysed by argininosuccinate synthase: ECP_3259.
* N-(L-Arginino)succinate => Fumarate. N-(L-Arginino)succinate <=> Fumarate + L-Arginine (R01086, EC 4.3.2.1). Catalysed by argininosuccinate lyase: ECP_4173.

Modules complete in this genome:
* GABA (gamma-Aminobutyrate) shunt (M00027)
